One subsystem of ELEG2014-04.16 (LewisLabUCSD/celegans_reconciliation), a genome-scale metabolic model of an organism or community that the file does not name: 5 reactions and 1 gene.

- S-lactoyl-glutathione + H2O -> H+ + glutathione + D-lactate in the mitochondrion. Hydroxyacylglutathione hydrolase (EC 3.1.2.6), encoded by Y17G7B.3.
- S-lactoyl-glutathione + H2O -> H+ + glutathione + D-lactate in the nucleus. Hydroxyacylglutathione hydrolase (EC 3.1.2.6), encoded by Y17G7B.3.
- methylglyoxal + glutathione -> S-lactoyl-glutathione in the cytosol. lactoylglutathione lyase (EC 4.4.1.5), no gene assigned.
- S-lactoyl-glutathione + H2O -> H+ + glutathione + D-lactate in the cytosol. Hydroxyacylglutathione hydrolase (EC 3.1.2.6), encoded by Y17G7B.3.
- an electron-transfer-related quinone + D-lactate -> an electron-transfer-related quinol + pyruvate in the cytosol. DLACTDEHYDROGFAD_RXN_c (EC 1.1.-.-), no gene assigned.

Subsystem: methylglyoxal degradation I